Metabolic pathways - Staphylococcus carnosus subsp. carnosus (part 4 of 6)
KEGG pathway sca01100
Organism: Staphylococcus carnosus subsp. carnosus (Prokaryotes > Bacteria > Bacilli > Staphylococcus)
Derived from the reference map by orthology, which does not show that the pathway is active here.

## Assimilatory nitrate reduction, nitrate => ammonia (module M00531, partly present)
Step 1: Nitrate <=> Nitrite. Nitrite + Acceptor + H2O <=> Nitrate + Reduced acceptor (R00798, EC 1.7.99.-). Catalysed by nitrate reductase / nitrite oxidoreductase, alpha subunit: narG (SCA_1894); nitrate reductase / nitrite oxidoreductase, beta subunit: narH (SCA_1893); nitrate reductase gamma subunit: narI (SCA_1891).
Step 2: Nitrite <=> Ammonia. Ammonia + 3 NAD+ + 2 H2O <=> Nitrite + 3 NADH + 3 H+ (R00787, EC 1.7.1.4). Catalysed by nitrite reductase [NAD(P)H] small subunit: nirD (SCA_1896); nitrite reductase [NAD(P)H] large subunit: nirB (SCA_1897). Alternatively: Ammonia + 3 NADP+ + 2 H2O <=> Nitrite + 3 NADPH + 3 H+ (R00789, EC 1.7.1.4). Catalysed by nitrite reductase [NAD(P)H] small subunit: nirD; nitrite reductase [NAD(P)H] large subunit: nirB.

## Acylglycerol degradation (module M00098, partly present)
Step 1: Triacylglycerol <=> 1,2-Diacyl-sn-glycerol. Triacylglycerol + H2O <=> 1,2-Diacyl-sn-glycerol + Fatty acid (R02250, EC 3.1.1.3). Catalysed by triacylglycerol lipase: geh' (SCA_0131), geh'' (SCA_0132), lip (SCA_2396).
Step 2: 1,2-Diacyl-sn-glycerol <=> 1-Acylglycerol. 1,2-Diacyl-sn-glycerol + H2O <=> 1-Acylglycerol + Fatty acid (R02687, EC 3.1.1.3). Catalysed by triacylglycerol lipase: geh', geh'', lip.
Step 3: 1-Acylglycerol <=> Glycerol. Reaction R01351. No gene is listed for this step.

## UDP-yelosamine biosynthesis, UDP-GlcNAc => UDP-yelosamine (module M01033, partly present)
Step 1: UDP-N-acetyl-alpha-D-glucosamine <=> UDP-2-acetamido-4-dehydro-2,6-dideoxyglucose. UDP-N-acetyl-alpha-D-glucosamine <=> UDP-2-acetamido-4-dehydro-2,6-dideoxyglucose + H2O (R10266, EC 4.2.1.135). Catalysed by UDP-N-acetylglucosamine 4,6-dehydratase: capD (SCA_2026), capD'' (SCA_2353).
Step 2: UDP-2-acetamido-4-dehydro-2,6-dideoxyglucose <=> UDP-2-acetamido-4-amino-2,4,6-trideoxy-D-galactose. Reaction R13442. No gene is listed for this step.
Step 3: UDP-2-acetamido-4-amino-2,4,6-trideoxy-D-galactose <=> UDP-yelosamine. ATP + UDP-2-acetamido-4-amino-2,4,6-trideoxy-D-galactose + 2-Oxoglutarate <=> ADP + Orthophosphate + UDP-yelosamine (R13401, EC 6.3.2.65). Catalysed by UDP-2-acetamido-4-amino-2,4,6-trideoxy-alpha-D-galactose:2-oxoglutarate ligase: SCA_2159.

## UDP-GalNAcA biosynthesis, UDP-GlcNAc => UDP-GalNAcA (module M01036, partly present)
Step 1: UDP-N-acetyl-alpha-D-glucosamine <=> UDP-N-acetyl-2-amino-2-deoxy-D-glucuronate. UDP-N-acetyl-alpha-D-glucosamine + 2 NAD+ + H2O <=> UDP-N-acetyl-2-amino-2-deoxy-D-glucuronate + 2 NADH + 2 H+ (R00421, EC 1.1.1.136). Catalysed by UDP-N-acetyl-D-glucosamine/UDP-N-acetyl-D-galactosamine dehydrogenase: capL (SCA_2348).
Step 2: UDP-N-acetyl-2-amino-2-deoxy-D-glucuronate <=> UDP-N-acetyl-D-galactosaminuronic acid. Reaction R08706. No gene is listed for this step.
Step 3: From the substrate of step 1: UDP-N-acetyl-alpha-D-glucosamine <=> UDP-N-acetyl-D-galactosamine. Reaction R00418. No gene is listed for this step.
Step 4: UDP-N-acetyl-D-galactosamine <=> UDP-N-acetyl-D-galactosaminuronic acid. UDP-N-acetyl-D-galactosamine + 2 NAD+ + H2O <=> UDP-N-acetyl-D-galactosaminuronic acid + 2 NADH + 2 H+ (R06894, EC 1.1.1.-). Catalysed by UDP-N-acetyl-D-glucosamine/UDP-N-acetyl-D-galactosamine dehydrogenase: capL.

## Further reactions
* (S)-3-Hydroxyhexadecanoyl-CoA <=> 3-Oxopalmitoyl-CoA. (S)-3-Hydroxyhexadecanoyl-CoA + NAD+ <=> 3-Oxopalmitoyl-CoA + NADH + H+ (R04737, EC 1.1.1.35). Catalysed by 3-hydroxyacyl-CoA dehydrogenase: SCA_2409.
* 3-Oxopalmitoyl-CoA <=> Tetradecanoyl-CoA + Acetyl-CoA. Tetradecanoyl-CoA + Acetyl-CoA <=> CoA + 3-Oxopalmitoyl-CoA (R03991, EC 2.3.1.16). Catalysed by acetyl-CoA acyltransferase: fadA.
* (S)-3-Hydroxytetradecanoyl-CoA <=> 3-Oxotetradecanoyl-CoA. (S)-3-Hydroxytetradecanoyl-CoA + NAD+ <=> 3-Oxotetradecanoyl-CoA + NADH (R04739, EC 1.1.1.35). Catalysed by 3-hydroxyacyl-CoA dehydrogenase: SCA_2409.
* 3-Oxotetradecanoyl-CoA <=> Lauroyl-CoA + Acetyl-CoA. Lauroyl-CoA + Acetyl-CoA <=> CoA + 3-Oxotetradecanoyl-CoA (R03858, EC 2.3.1.16). Catalysed by acetyl-CoA acyltransferase: fadA.
* (S)-3-Hydroxydodecanoyl-CoA <=> 3-Oxododecanoyl-CoA. (S)-3-Hydroxydodecanoyl-CoA + NAD+ <=> 3-Oxododecanoyl-CoA + NADH + H+ (R04741, EC 1.1.1.35). Catalysed by 3-hydroxyacyl-CoA dehydrogenase: SCA_2409.
* 3-Oxododecanoyl-CoA <=> Decanoyl-CoA + Acetyl-CoA. Decanoyl-CoA + Acetyl-CoA <=> CoA + 3-Oxododecanoyl-CoA (R04742, EC 2.3.1.16). Catalysed by acetyl-CoA acyltransferase: fadA.
* (S)-Hydroxydecanoyl-CoA <=> 3-Oxodecanoyl-CoA. (S)-Hydroxydecanoyl-CoA + NAD+ <=> 3-Oxodecanoyl-CoA + NADH + H+ (R04743, EC 1.1.1.35). Catalysed by 3-hydroxyacyl-CoA dehydrogenase: SCA_2409.
* 3-Oxodecanoyl-CoA <=> Octanoyl-CoA + Acetyl-CoA. Octanoyl-CoA + Acetyl-CoA <=> CoA + 3-Oxodecanoyl-CoA (R03778, EC 2.3.1.16). Catalysed by acetyl-CoA acyltransferase: fadA.
* (S)-3-Hydroxyoctanoyl-CoA <=> 3-Oxooctanoyl-CoA. (S)-3-Hydroxyoctanoyl-CoA + NAD+ <=> 3-Oxooctanoyl-CoA + NADH + H+ (R04745, EC 1.1.1.35). Catalysed by 3-hydroxyacyl-CoA dehydrogenase: SCA_2409.
* 3-Oxooctanoyl-CoA <=> Hexanoyl-CoA + Acetyl-CoA. Hexanoyl-CoA + Acetyl-CoA <=> CoA + 3-Oxooctanoyl-CoA (R04747, EC 2.3.1.16). Catalysed by acetyl-CoA acyltransferase: fadA.
* (S)-Hydroxyhexanoyl-CoA <=> 3-Oxohexanoyl-CoA. (S)-Hydroxyhexanoyl-CoA + NAD+ <=> 3-Oxohexanoyl-CoA + NADH + H+ (R04748, EC 1.1.1.35). Catalysed by 3-hydroxyacyl-CoA dehydrogenase: SCA_2409.
* 3-Oxohexanoyl-CoA <=> Butanoyl-CoA + Acetyl-CoA. Acetyl-CoA + Butanoyl-CoA <=> CoA + 3-Oxohexanoyl-CoA (R01177, EC 2.3.1.16, 2.3.1.9). Catalysed by acetyl-CoA C-acetyltransferase: thiL, vraB; acetyl-CoA acyltransferase: fadA.
* (S)-3-Hydroxybutanoyl-CoA <=> Acetoacetyl-CoA. (S)-3-Hydroxybutanoyl-CoA + NAD+ <=> Acetoacetyl-CoA + NADH + H+ (R01975, EC 1.1.1.35). Catalysed by 3-hydroxyacyl-CoA dehydrogenase: SCA_2409.
* Propenoyl-CoA <=> Propanoyl-CoA. Propanoyl-CoA + NADP+ <=> Propenoyl-CoA + NADPH + H+ (R00919, EC 1.3.1.-). Catalysed by acrylyl-CoA reductase (NADPH): SCA_1870.
* trans,trans-Farnesyl diphosphate <=> Presqualene diphosphate. 2 trans,trans-Farnesyl diphosphate <=> Diphosphate + Presqualene diphosphate (R00702, EC 2.5.1.96). Catalysed by 4,4'-diapophytoene synthase: SCA_2274.
* Catechol <=> 2-Hydroxymuconate semialdehyde. Catechol + Oxygen <=> 2-Hydroxymuconate semialdehyde (R00816, EC 1.13.11.2). Catalysed by catechol 2,3-dioxygenase: SCA_0051, SCA_0807, SCA_0808.
* 2-Hydroxymuconate <=> gamma-Oxalocrotonate (R03966, EC 5.3.2.6). Catalysed by 4-oxalocrotonate tautomerase: SCA_1007.
* 2-Hydroxy-2,4-pentadienoate <=> 4-Hydroxy-2-oxopentanoate. 2-Hydroxy-2,4-pentadienoate + H2O <=> 4-Hydroxy-2-oxopentanoate (R02601, EC 4.2.1.80). Catalysed by 2-keto-4-pentenoate hydratase: SCA_0040.
* 4-Methylcatechol <=> 2-Hydroxy-5-methyl-cis,cis-muconic semialdehyde. 4-Methylcatechol + Oxygen <=> 2-Hydroxy-5-methyl-cis,cis-muconic semialdehyde (R05295, EC 1.13.11.2). Catalysed by catechol 2,3-dioxygenase: SCA_0051, SCA_0807, SCA_0808.
* 2-Hydroxy-5-methyl-cis,cis-muconate <=> 2-Oxo-5-methyl-cis-muconate (R05389, EC 5.3.2.6). Catalysed by 4-oxalocrotonate tautomerase: SCA_1007.
* 3-Oxo-OPC8-CoA <=> OPC6-CoA. OPC6-CoA + Acetyl-CoA <=> CoA + 3-Oxo-OPC8-CoA (R07891, EC 2.3.1.16). Catalysed by acetyl-CoA acyltransferase: fadA.
* 3-Oxo-OPC6-CoA <=> OPC4-CoA. OPC4-CoA + Acetyl-CoA <=> CoA + 3-Oxo-OPC6-CoA (R07895, EC 2.3.1.16). Catalysed by acetyl-CoA acyltransferase: fadA.
* 3-Oxo-OPC4-CoA <=> (+)-7-Isojasmonic acid CoA. (+)-7-Isojasmonic acid CoA + Acetyl-CoA <=> CoA + 3-Oxo-OPC4-CoA (R07899, EC 2.3.1.16). Catalysed by acetyl-CoA acyltransferase: fadA.
* 2-Oxoglutarate <=> L-Glutamate. L-Glutamate + NADP+ + H2O <=> 2-Oxoglutarate + Ammonia + NADPH + H+ (R00248, EC 1.4.1.13). Catalysed by glutamate synthase (NADPH) large chain: gltB (SCA_0105); glutamate synthase (NADPH) small chain: gltD (SCA_0106).
* D-Erythrose 4-phosphate + Glycerone phosphate <=> Sedoheptulose 1,7-bisphosphate. Sedoheptulose 1,7-bisphosphate <=> Glycerone phosphate + D-Erythrose 4-phosphate (R01829, EC 4.1.2.13). Catalysed by fructose-bisphosphate aldolase, class I: fda; fructose-bisphosphate aldolase, class II: fbaA.
* 5'-Methylthioadenosine <=> 5-Methylthio-D-ribose. 5'-Methylthioadenosine + H2O <=> Adenine + 5-Methylthio-D-ribose (R01401, EC 3.2.2.9). Catalysed by adenosylhomocysteine nucleosidase: mtn.
* 5'-Methylthioadenosine <=> S-Methyl-5-thio-D-ribose 1-phosphate. 5'-Methylthioadenosine + Orthophosphate <=> Adenine + S-Methyl-5-thio-D-ribose 1-phosphate (R01402, EC 2.4.2.28). Catalysed by purine-nucleoside/S-methyl-5'-thioadenosine phosphorylase / adenosine deaminase: SCA_0800.
* 5-Oxopentanoate <=> Glutarate. 5-Oxopentanoate + NAD+ + H2O <=> Glutarate + NADH + H+ (R02401, EC 1.2.1.20). Catalysed by succinate-semialdehyde dehydrogenase / glutarate-semialdehyde dehydrogenase: gabD.
* Glutaryl-CoA <=> Crotonoyl-CoA. Glutaryl-CoA + Electron-transferring flavoprotein <=> Crotonoyl-CoA + Reduced electron-transferring flavoprotein + CO2 (R02488, EC 1.3.8.6). Catalysed by glutaryl-CoA dehydrogenase: SCA_2408.
* Hydroxypyruvate <=> D-Glycerate. D-Glycerate + NAD+ <=> Hydroxypyruvate + NADH + H+ (R01388, EC 1.1.1.26). Catalysed by glyoxylate reductase: SCA_0533.
* D-Glycerate <=> 2-Phospho-D-glycerate. D-Glycerate + ATP <=> 2-Phospho-D-glycerate + ADP (R08572, EC 2.7.1.165). Catalysed by glycerate 2-kinase: SCA_0390, SCA_2272.
* 2-Phosphoglycolate <=> Glycolate. 2-Phosphoglycolate + H2O <=> Glycolate + Orthophosphate (R01334, EC 3.1.3.18). Catalysed by phosphoglycolate phosphatase: SCA_0217.
* Uridine <=> alpha-D-Ribose 1-phosphate. Uridine + Orthophosphate <=> Uracil + alpha-D-Ribose 1-phosphate (R01876, EC 2.4.2.2). Catalysed by pyrimidine-nucleoside phosphorylase: pdp (SCA_2012).
* Guanosine <=> alpha-D-Ribose 1-phosphate. Guanosine + Orthophosphate <=> Guanine + alpha-D-Ribose 1-phosphate (R02147, EC 2.4.2.1). Catalysed by purine-nucleoside phosphorylase: deoD (SCA_1641); purine-nucleoside/S-methyl-5'-thioadenosine phosphorylase / adenosine deaminase: SCA_0800.
* 2-Methoxy-6-all-trans-polyprenyl-1,4-benzoquinol <=> 5-Methoxy-2-methyl-3-(all-trans-polyprenyl)benzene-1,4-diol. S-Adenosyl-L-methionine + 2-Methoxy-6-all-trans-polyprenyl-1,4-benzoquinol <=> S-Adenosyl-L-homocysteine + 5-Methoxy-2-methyl-3-(all-trans-polyprenyl)benzene-1,4-diol (R09737, EC 2.1.1.201). Catalysed by demethylmenaquinone methyltransferase / 2-methoxy-6-polyprenyl-1,4-benzoquinol methylase: gerCB.
* D-Xylulose <=> D-Xylulose 5-phosphate. ATP + D-Xylulose <=> ADP + D-Xylulose 5-phosphate (R01639, EC 2.7.1.17). Catalysed by xylulokinase: xylB (SCA_2036).
* N-Succinyl-LL-2,6-diaminoheptanedioate <=> LL-2,6-Diaminoheptanedioate. N-Succinyl-LL-2,6-diaminoheptanedioate + H2O <=> Succinate + LL-2,6-Diaminoheptanedioate (R02734, EC 3.5.1.18). Catalysed by succinyl-diaminopimelate desuccinylase: dapE (SCA_0033), pepV (SCA_1358), SCA_2333, SCA_2362.
* 3-Oxoadipyl-CoA <=> Succinyl-CoA. Succinyl-CoA + Acetyl-CoA <=> CoA + 3-Oxoadipyl-CoA (R00829, EC 2.3.1.16). Catalysed by acetyl-CoA acyltransferase: fadA.
* L-Leucine <=> 4-Methyl-2-oxopentanoate. L-Leucine + 2-Oxoglutarate <=> 4-Methyl-2-oxopentanoate + L-Glutamate (R01090, EC 2.6.1.42). Catalysed by branched-chain amino acid aminotransferase: ilvE.
* 4-Methyl-2-oxopentanoate + Thiamin diphosphate <=> 3-Methyl-1-hydroxybutyl-ThPP + CO2 (R07601, EC 1.2.4.4). Catalysed by 2-oxoisovalerate dehydrogenase E1 component subunit alpha: bfmBAA (SCA_1139); 2-oxoisovalerate dehydrogenase E1 component subunit beta: bfmBAB (SCA_1138).
* 3-Methyl-1-hydroxybutyl-ThPP + Enzyme N6-(lipoyl)lysine <=> [Dihydrolipoyllysine-residue (2-methylpropanoyl)transferase] S-(3-methylbutanoyl)dihydrolipoyllysine + Thiamin diphosphate (R07602, EC 1.2.4.4). Catalysed by 2-oxoisovalerate dehydrogenase E1 component subunit alpha: bfmBAA; 2-oxoisovalerate dehydrogenase E1 component subunit beta: bfmBAB.
* [Dihydrolipoyllysine-residue (2-methylpropanoyl)transferase] S-(3-methylbutanoyl)dihydrolipoyllysine <=> 3-Methylbutanoyl-CoA + Enzyme N6-(dihydrolipoyl)lysine. 3-Methylbutanoyl-CoA + Enzyme N6-(dihydrolipoyl)lysine <=> CoA + [Dihydrolipoyllysine-residue (2-methylpropanoyl)transferase] S-(3-methylbutanoyl)dihydrolipoyllysine (R04097, EC 2.3.1.168). Catalysed by 2-oxoisovalerate dehydrogenase E2 component (dihydrolipoyl transacylase): bmfBB (SCA_1137).
* D-Fructose 6-phosphate <=> D-Mannose 6-phosphate. D-Mannose 6-phosphate <=> D-Fructose 6-phosphate (R00772, EC 5.3.1.8). Catalysed by mannose-6-phosphate isomerase: SCA_1648, pmi (SCA_2439).
* 4-(Cytidine 5'-diphospho)-2-C-methyl-D-erythritol <=> 2-Phospho-4-(cytidine 5'-diphospho)-2-C-methyl-D-erythritol. 4-(Cytidine 5'-diphospho)-2-C-methyl-D-erythritol + ATP <=> 2-Phospho-4-(cytidine 5'-diphospho)-2-C-methyl-D-erythritol + ADP (R05634, EC 2.7.1.148). Catalysed by 4-diphosphocytidyl-2-C-methyl-D-erythritol kinase: SCA_0145.
* Anthraniloyl-CoA <=> 2-Methylquinolin-4-ol. Anthraniloyl-CoA + 2 Malonyl-CoA <=> 2-Methylquinolin-4-ol + 3 CO2 + 3 CoA (R12049, EC 2.3.1.-). Catalysed by acyl carrier protein: acpP (SCA_0855).
* Indoleglycerol phosphate <=> Indole. Indoleglycerol phosphate <=> Indole + D-Glyceraldehyde 3-phosphate (R02340, EC 4.2.1.20). Catalysed by tryptophan synthase alpha chain: trpA; tryptophan synthase beta chain: trpB.
* Acetate <=> Acetyl-CoA. ATP + Acetate + CoA <=> AMP + Diphosphate + Acetyl-CoA (R00235, EC 6.2.1.1). Catalysed by acetyl-CoA synthetase: acsA (SCA_1338), acsA (SCA_2259).
* 5,10-Methylenetetrahydrofolate <=> 5-Methyltetrahydrofolate. 5-Methyltetrahydrofolate + NAD+ <=> 5,10-Methylenetetrahydrofolate + NADH + H+ (R07168, EC 1.5.1.54). Catalysed by methionine synthase / methylenetetrahydrofolate reductase (NADH): metH.
* Adenosine <=> Inosine. Adenosine + H2O <=> Inosine + Ammonia (R01560, EC 3.5.4.4). Catalysed by purine-nucleoside/S-methyl-5'-thioadenosine phosphorylase / adenosine deaminase: SCA_0800.
* Inosine <=> Hypoxanthine. Inosine + Orthophosphate <=> Hypoxanthine + alpha-D-Ribose 1-phosphate (R01863, EC 2.4.2.1). Catalysed by purine-nucleoside phosphorylase: deoD; purine-nucleoside/S-methyl-5'-thioadenosine phosphorylase / adenosine deaminase: SCA_0800.
* Thiamin monophosphate <=> Thiamine. Thiamin monophosphate + H2O <=> Thiamine + Orthophosphate (R02135, EC 3.1.3.100). Catalysed by ribosome biogenesis GTPase / thiamine phosphate phosphatase: SCA_0841.
* Thiamine <=> Thiamin diphosphate. ATP + Thiamine <=> AMP + Thiamin diphosphate (R00619, EC 2.7.6.2). Catalysed by thiamine pyrophosphokinase: SCA_0843.
* L-Tryptophan <=> Tryptamine. L-Tryptophan <=> Tryptamine + CO2 (R00685, EC 4.1.1.105, 4.1.1.28). Catalysed by aromatic-L-amino-acid/L-tryptophan decarboxylase: SCA_2446.
* 2-trans,6-trans-Farnesal <=> Farnesoic acid. 2-trans,6-trans-Farnesal + NAD+ + H2O <=> Farnesoic acid + NADH + H+ (R08146, EC 1.2.1.3). Catalysed by aldehyde dehydrogenase (NAD+): SCA_1625, aldA (SCA_2102), aldA (SCA_2103).
* 3-Ureidopropionate <=> beta-Alanine. 3-Ureidopropionate + H2O <=> beta-Alanine + CO2 + Ammonia (R00905, EC 3.5.1.6). Catalysed by beta-ureidopropionase / N-carbamoyl-L-amino-acid hydrolase: amaB (SCA_2063).
* (R)-3-Ureidoisobutyrate <=> (R)-3-Amino-2-methylpropanoate. (R)-3-Ureidoisobutyrate + H2O <=> (R)-3-Amino-2-methylpropanoate + CO2 + Ammonia (R04666, EC 3.5.1.6). Catalysed by beta-ureidopropionase / N-carbamoyl-L-amino-acid hydrolase: amaB.
* (S)-Allantoin <=> Allantoate. (S)-Allantoin + H2O <=> Allantoate (R02425, EC 3.5.2.5). Catalysed by allantoinase: allB (SCA_2059), SCA_2060.
* L-Threonine <=> 2-Oxobutanoate. L-Threonine <=> 2-Oxobutanoate + Ammonia (R00996, EC 4.3.1.19). Catalysed by threonine dehydratase: ilvA (SCA_1567).
* 7,8-Dihydroneopterin 3'-triphosphate <=> 6-Pyruvoyltetrahydropterin. 7,8-Dihydroneopterin 3'-triphosphate <=> 6-Pyruvoyltetrahydropterin + Triphosphate (R04286, EC 4.2.3.12). Catalysed by 6-pyruvoyltetrahydropterin/6-carboxytetrahydropterin synthase: SCA_0359.
* L-Tyrosine <=> Tyramine. L-Tyrosine <=> Tyramine + CO2 (R00736, EC 4.1.1.28). Catalysed by aromatic-L-amino-acid/L-tryptophan decarboxylase: SCA_2446.
* Ammonia <=> L-Glutamine. ATP + L-Glutamate + Ammonia <=> ADP + Orthophosphate + L-Glutamine (R00253, EC 6.3.1.2). Catalysed by glutamine synthetase: glnA (SCA_0957), SCA_2364.
* (2R)-3-Sulfolactate <=> 3-Sulfopyruvate. (2R)-3-Sulfolactate + NAD+ <=> 3-Sulfopyruvate + NADH + H+ (R07136, EC 1.1.1.37). Catalysed by malate dehydrogenase: mdh.
* Acetoacetate <=> Acetone. Acetoacetate <=> Acetone + CO2 (R01366, EC 4.1.1.4). Catalysed by acetoacetate decarboxylase: adc (SCA_2369).
* L-Serine <=> Pyruvate. L-Serine <=> Pyruvate + Ammonia (R00220, EC 4.3.1.17, 4.3.1.19). Catalysed by L-serine dehydratase: sdaB (SCA_0848), sdaA (SCA_0849), SCA_1979, SCA_1980; threonine dehydratase: ilvA.
* 3-Aminopropanal <=> beta-Alanine. 3-Aminopropanal + NAD+ + H2O <=> beta-Alanine + NADH + H+ (R00904, EC 1.2.1.3). Catalysed by aldehyde dehydrogenase (NAD+): SCA_1625, aldA.
* 8-Amino-7-(carboxyamino)nonanoate <=> Dethiobiotin. 8-Amino-7-(carboxyamino)nonanoate + ATP <=> Dethiobiotin + ADP + Orthophosphate (R12934, EC 6.3.3.3). Catalysed by dethiobiotin synthetase: bioD.
* Decaprenol phosphate + UDP-N-acetyl-D-glucosamine <=> GlcNAc-pyrophosphoryldecaprenol. UDP-N-acetyl-D-glucosamine + Decaprenol phosphate <=> UMP + GlcNAc-pyrophosphoryldecaprenol (R12075, EC 2.7.8.35). Catalysed by UDP-GlcNAc:undecaprenyl-phosphate/decaprenyl-phosphate GlcNAc-1-phosphate transferase: llm (SCA_0395).
* 1D-myo-Inositol 3-phosphate <=> myo-Inositol. 1D-myo-Inositol 3-phosphate + H2O <=> myo-Inositol + Orthophosphate (R01187, EC 3.1.3.25). Catalysed by myo-inositol-1(or 4)-monophosphatase: SCA_0733, SCA_1806.
* N4-Acetylaminobutanal <=> 4-Acetamidobutanoate. N4-Acetylaminobutanal + NAD+ + H2O <=> 4-Acetamidobutanoate + NADH + H+ (R05050, EC 1.2.1.3). Catalysed by aldehyde dehydrogenase (NAD+): SCA_1625, aldA.
* 5-Hydroxy-L-tryptophan <=> Serotonin. 5-Hydroxy-L-tryptophan <=> Serotonin + CO2 (R02701, EC 4.1.1.28). Catalysed by aromatic-L-amino-acid/L-tryptophan decarboxylase: SCA_2446.
* 3,4-Dihydroxy-L-phenylalanine <=> Dopamine. 3,4-Dihydroxy-L-phenylalanine <=> Dopamine + CO2 (R02080, EC 4.1.1.28). Catalysed by aromatic-L-amino-acid/L-tryptophan decarboxylase: SCA_2446.
* 1-Acyl-sn-glycerol 3-phosphate <=> Phosphatidate. Phosphatidate + CoA <=> 1-Acyl-sn-glycerol 3-phosphate + Acyl-CoA (R02241, EC 2.3.1.51). Catalysed by 1-acyl-sn-glycerol-3-phosphate acyltransferase: SCA_1333.
* [Lipoyl-carrier protein E2]-N6-octanoyl-L-lysine <=> Enzyme N6-(dihydrolipoyl)lysine. [Lipoyl-carrier protein E2]-N6-octanoyl-L-lysine + [Fe-S] cluster scaffold protein carrying a [4Fe-4S]2+ cluster + 2 S-Adenosyl-L-methionine + 2 Reduced [2Fe-2S] ferredoxin + 8 H+ <=> Enzyme N6-(dihydrolipoyl)lysine + [Fe-S] cluster scaffold protein + 2 Hydrogen sulfide + 4 Fe2+ + 2 L-Methionine + 2 5'-Deoxyadenosine + 2 Oxidized [2Fe-2S] ferredoxin (R12423, EC 2.8.1.8). Catalysed by lipoyl synthase: lipA.
* 2,5-Dioxopentanoate <=> 2-Oxoglutarate. 2,5-Dioxopentanoate + NADP+ + H2O <=> 2-Oxoglutarate + NADPH + H+ (R00264, EC 1.2.1.3). Catalysed by aldehyde dehydrogenase (NAD+): SCA_1625, aldA.
* 3-Phospho-D-glycerate <=> 3-Phosphonooxypyruvate. 3-Phospho-D-glycerate + NAD+ <=> 3-Phosphonooxypyruvate + NADH + H+ (R01513, EC 1.1.1.95). Catalysed by D-3-phosphoglycerate dehydrogenase / 2-oxoglutarate reductase: serA (SCA_1330).
* Phosphatidate <=> CDP-diacylglycerol. CTP + Phosphatidate <=> Diphosphate + CDP-diacylglycerol (R01799, EC 2.7.7.41). Catalysed by phosphatidate cytidylyltransferase: cdsA (SCA_0896).
* L-Arogenate <=> L-Phenylalanine. L-Arogenate <=> L-Phenylalanine + H2O + CO2 (R00691, EC 4.2.1.51). Catalysed by prephenate dehydratase: SCA_1488.
* L-Glutamate 5-semialdehyde <=> L-Glutamate. L-Glutamate 5-semialdehyde + NADP+ + H2O <=> L-Glutamate + NADPH + H+ (R13148, EC 1.2.1.88). Catalysed by 1-pyrroline-5-carboxylate dehydrogenase: rocA (SCA_0564).
* Nitrate <=> Nitrite. Nitrate + Hydroquinone <=> Nitrite + Quinone + H2O (R09497, EC 1.7.5.1). Catalysed by nitrate reductase / nitrite oxidoreductase, alpha subunit: narG; nitrate reductase / nitrite oxidoreductase, beta subunit: narH; nitrate reductase gamma subunit: narI.
* D-Glucose 1-phosphate <=> D-Glucose 6-phosphate (R08639, EC 5.4.2.2). Catalysed by phosphoglucomutase: SCA_0664.
* UDP-glucuronate <=> UDP-D-galacturonate (R01385, EC 5.1.3.6). Catalysed by UDP-glucuronate 4-epimerase: capI (SCA_2349).
* UDP-N-acetyl-alpha-D-glucosamine <=> UDP-N-acetyl-D-mannosamine (R00420, EC 5.1.3.14). Catalysed by UDP-N-acetylglucosamine 2-epimerase (non-hydrolysing): mnaA (SCA_1614).
* Hexadecanoic acid <=> Palmitoyl-CoA. ATP + Hexadecanoic acid + CoA <=> AMP + Palmitoyl-CoA + Diphosphate (R01280, EC 6.2.1.3). Catalysed by long-chain-fatty-acid---CoA ligase: vraA (SCA_2089), fadE (SCA_2407).
* D-Ribose 5-phosphate <=> 5-Phospho-alpha-D-ribose 1-diphosphate. ATP + D-Ribose 5-phosphate <=> AMP + 5-Phospho-alpha-D-ribose 1-diphosphate (R01049, EC 2.7.6.1). Catalysed by ribose-phosphate pyrophosphokinase: prs (SCA_0150).
* D-Ribose 5-phosphate + D-Glyceraldehyde 3-phosphate + L-Glutamine <=> Pyridoxal phosphate. D-Ribose 5-phosphate + D-Glyceraldehyde 3-phosphate + L-Glutamine <=> Pyridoxal phosphate + L-Glutamate + 3 H2O + Orthophosphate (R10089, EC 4.3.3.6). Catalysed by pyridoxal 5'-phosphate synthase pdxS subunit: pdx1 (SCA_0173); pyridoxal 5'-phosphate synthase pdxT subunit: SCA_0174.
* 2-Oxoadipate <=> Glutaryl-CoA. 2-Oxoadipate + CoA + NAD+ <=> Glutaryl-CoA + CO2 + NADH + H+ (R01933, EC 1.2.1.-). Catalysed by dihydrolipoyl dehydrogenase: pdhD, bfmBC; 2-oxoglutarate dehydrogenase E2 component (dihydrolipoamide succinyltransferase): odhB.
* Presqualene diphosphate <=> 4,4'-Diapophytoene. Presqualene diphosphate <=> 4,4'-Diapophytoene + Diphosphate (R09793, EC 2.5.1.96). Catalysed by 4,4'-diapophytoene synthase: SCA_2274.
* Malonyl-[acyl-carrier protein] + Hexadecanoyl-[acp] <=> 3-Oxostearoyl-[acp]. Hexadecanoyl-[acp] + Malonyl-[acyl-carrier protein] <=> 3-Oxostearoyl-[acp] + Acyl-carrier protein + CO2 (R07762, EC 2.3.1.179). Catalysed by 3-oxoacyl-[acyl-carrier-protein] synthase II: fab.
* 3-Oxostearoyl-[acp] <=> (3R)-3-Hydroxyoctadecanoyl-[acyl-carrier protein]. 3-Oxostearoyl-[acp] + NADPH + H+ <=> (3R)-3-Hydroxyoctadecanoyl-[acyl-carrier protein] + NADP+ (R07763, EC 1.1.1.100). Catalysed by 3-oxoacyl-[acyl-carrier protein] reductase: fabG, SCA_0921, fabG5, SCA_2287.
* (3R)-3-Hydroxyoctadecanoyl-[acyl-carrier protein] <=> (2E)-Octadecenoyl-[acp]. (3R)-3-Hydroxyoctadecanoyl-[acyl-carrier protein] <=> (2E)-Octadecenoyl-[acp] + H2O (R07764, EC 2.3.1.-, 4.2.1.-). Catalysed by 3-hydroxyacyl-[acyl-carrier-protein] dehydratase: fabZ.
* (2E)-Octadecenoyl-[acp] <=> Octadecanoyl-[acyl-carrier protein]. (2E)-Octadecenoyl-[acp] + NADH + H+ <=> Octadecanoyl-[acyl-carrier protein] + NAD+ (R07765, EC 1.3.1.9). Catalysed by enoyl-[acyl-carrier protein] reductase I: fabI.
* Octanoic acid <=> [Lipoyl-carrier protein E2]-N6-octanoyl-L-lysine. ATP + Octanoic acid + Lipoyl-carrier protein E2 <=> [Lipoyl-carrier protein E2]-N6-octanoyl-L-lysine + AMP + Diphosphate (R12429, EC 6.3.1.20). Catalysed by lipoate---protein ligase: SCA_0644.
* Retinol <=> Retinal. Retinol + NAD+ <=> Retinal + NADH + H+ (R02124, EC 1.1.1.1). Catalysed by alcohol dehydrogenase: SCA_2269.
* CoA <=> Acyl-carrier protein. CoA + Apo-[acyl-carrier protein] <=> Adenosine 3',5'-bisphosphate + Acyl-carrier protein (R01625, EC 2.7.8.7). Catalysed by holo-[acyl-carrier protein] synthase: acpS (SCA_1577).
* 3-Oxopropanoate <=> beta-Alanine. beta-Alanine + 2-Oxoglutarate <=> 3-Oxopropanoate + L-Glutamate (R00908, EC 2.6.1.19). Catalysed by 4-aminobutyrate aminotransferase: SCA_0283.
* Propanoyl-CoA <=> Propanoyl phosphate. Propanoyl-CoA + Orthophosphate <=> Propanoyl phosphate + CoA (R00921, EC 2.3.1.8). Catalysed by phosphate acetyltransferase: pta.
* Propanoyl-CoA <=> 2-Methylacetoacetyl-CoA. Propanoyl-CoA + Acetyl-CoA <=> CoA + 2-Methylacetoacetyl-CoA (R00927, EC 2.3.1.16). Catalysed by acetyl-CoA acyltransferase: fadA.
* Propanoyl-CoA <=> Enzyme N6-(S-propyldihydrolipoyl)lysine. Propanoyl-CoA + Enzyme N6-(dihydrolipoyl)lysine <=> CoA + Enzyme N6-(S-propyldihydrolipoyl)lysine (R10998, EC 2.3.1.168). Catalysed by 2-oxoisovalerate dehydrogenase E2 component (dihydrolipoyl transacylase): bmfBB.
* L-Glutamate <=> L-Glutamine. L-Glutamine + H2O <=> L-Glutamate + Ammonia (R00256, EC 3.5.1.2, 6.3.5.5). Catalysed by carbamoyl-phosphate synthase large subunit: pyrAB; carbamoyl-phosphate synthase small subunit: pyrAA; phosphoribosylformylglycinamidine synthase subunit PurQ / glutaminase: purQ.
* 2-Oxoglutaramate <=> 2-Oxoglutarate. 2-Oxoglutaramate + H2O <=> 2-Oxoglutarate + Ammonia (R00269, EC 3.5.1.3). Catalysed by omega-amidase: SCA_1544.
* L-Glutamate <=> D-Glutamate (R00260, EC 5.1.1.3). Catalysed by glutamate racemase: murI (SCA_0770).
* 2-Oxoglutarate <=> L-Glutamate. 2 L-Glutamate + NADP+ <=> L-Glutamine + 2-Oxoglutarate + NADPH + H+ (R00114, EC 1.4.1.13). Catalysed by glutamate synthase (NADPH) large chain: gltB; glutamate synthase (NADPH) small chain: gltD.
* L-Glutamate <=> (S)-1-Pyrroline-5-carboxylate. (S)-1-Pyrroline-5-carboxylate + NAD+ + 2 H2O <=> L-Glutamate + NADH + H+ (R00707, EC 1.2.1.88). Catalysed by 1-pyrroline-5-carboxylate dehydrogenase: rocA.
* 2-Oxoglutarate <=> L-Glutamate. L-Glutamate + NAD+ + H2O <=> 2-Oxoglutarate + Ammonia + NADH + H+ (R00243, EC 1.4.1.2). Catalysed by glutamate dehydrogenase: gudB (SCA_0566).
* L-erythro-4-Hydroxyglutamate <=> L-1-Pyrroline-3-hydroxy-5-carboxylate. L-1-Pyrroline-3-hydroxy-5-carboxylate + NAD+ + 2 H2O <=> L-erythro-4-Hydroxyglutamate + NADH + H+ (R04444, EC 1.2.1.88). Catalysed by 1-pyrroline-5-carboxylate dehydrogenase: rocA.
* L-erythro-4-Hydroxyglutamate <=> L-1-Pyrroline-3-hydroxy-5-carboxylate. L-1-Pyrroline-3-hydroxy-5-carboxylate + NADP+ + 2 H2O <=> L-erythro-4-Hydroxyglutamate + NADPH + H+ (R04445, EC 1.2.1.88). Catalysed by 1-pyrroline-5-carboxylate dehydrogenase: rocA.
* L-erythro-4-Hydroxyglutamate <=> L-4-Hydroxyglutamate semialdehyde. L-erythro-4-Hydroxyglutamate + NADH + H+ <=> L-4-Hydroxyglutamate semialdehyde + NAD+ + H2O (R05051, EC 1.2.1.88). Catalysed by 1-pyrroline-5-carboxylate dehydrogenase: rocA.
* (4R)-4-Hydroxy-2-oxoglutarate <=> L-erythro-4-Hydroxyglutamate. D-Aspartate + (4R)-4-Hydroxy-2-oxoglutarate <=> Oxaloacetate + L-erythro-4-Hydroxyglutamate (R05053, EC 2.6.1.21). Catalysed by D-alanine transaminase: dat (SCA_1357).
* Pyridoxine <=> Pyridoxine phosphate. ATP + Pyridoxine <=> ADP + Pyridoxine phosphate (R01909, EC 2.7.1.35). Catalysed by pyridoxine kinase: thiD (SCA_0232).
* Glycine <=> L-2-Amino-3-oxobutanoic acid. Acetyl-CoA + Glycine <=> CoA + L-2-Amino-3-oxobutanoic acid (R00371, EC 2.3.1.29). Catalysed by glycine C-acetyltransferase: kbl (SCA_0209).
* Glycine <=> L-Threonine. L-Threonine <=> Glycine + Acetaldehyde (R00751, EC 4.1.2.48). Catalysed by threonine aldolase: ltaE (SCA_1514).
* Ammonia <=> Carbamoyl phosphate. ATP + Ammonia + HCO3- <=> ADP + Carbamoyl phosphate + H2O (R00150, EC 2.7.2.2). Catalysed by carbamate kinase: arcC (SCA_2049), arcC (SCA_2252), arcC (SCA_2256).
* Carbamoyl phosphate + Oxamate <=> Oxalureate. Carbamoyl phosphate + Oxamate <=> Orthophosphate + Oxalureate (R02937, EC 2.1.3.5). Catalysed by oxamate carbamoyltransferase subunit AllF: fdrA (SCA_2052).
* Acetate <=> Acetyl adenylate. ATP + Acetate <=> Diphosphate + Acetyl adenylate (R00316, EC 6.2.1.1). Catalysed by acetyl-CoA synthetase: acsA.
* Acetyl adenylate <=> Acetyl-CoA. Acetyl adenylate + CoA <=> AMP + Acetyl-CoA (R00236, EC 6.2.1.1). Catalysed by acetyl-CoA synthetase: acsA.
* Acetaldehyde <=> Acetate. Acetaldehyde + NAD+ + H2O <=> Acetate + NADH + H+ (R00710, EC 1.2.1.3). Catalysed by aldehyde dehydrogenase (NAD+): SCA_1625, aldA.
* Acetaldehyde <=> Phosphonoacetaldehyde. Phosphonoacetaldehyde + H2O <=> Acetaldehyde + Orthophosphate (R00747, EC 3.11.1.1). Catalysed by phosphonoacetaldehyde hydrolase: SCA_0879.
* (S)-Lactate <=> Lactoyl-CoA. Lactoyl-CoA + Propanoate <=> (S)-Lactate + Propanoyl-CoA (R01449, EC 2.8.3.1). Catalysed by propionate CoA-transferase: fadX (SCA_2406).
* Pyruvate <=> Acetyl phosphate. Pyruvate + Orthophosphate + Oxygen <=> Acetyl phosphate + Hydrogen peroxide + CO2 (R00207, EC 1.2.3.3). Catalysed by pyruvate oxidase: SCA_1991.
* Acetyl phosphate <=> Acetate. Acetyl phosphate + H2O <=> Acetate + Orthophosphate (R00317, EC 3.6.1.7). Catalysed by acylphosphatase: SCA_1047.
* Pyruvate <=> Acetyl-CoA. Acetyl-CoA + Formate <=> CoA + Pyruvate (R00212, EC 2.3.1.54). Catalysed by formate C-acetyltransferase: pflB (SCA_2017).
* Pyruvate <=> (S)-Lactate. (S)-Lactate + NAD+ <=> Pyruvate + NADH + H+ (R00703, EC 1.1.1.27). Catalysed by L-lactate dehydrogenase: ldh (SCA_0343), ldh (SCA_1369).
* Pyruvate <=> (R)-Lactate. (R)-Lactate + NAD+ <=> Pyruvate + NADH + H+ (R00704, EC 1.1.1.28). Catalysed by D-lactate dehydrogenase: ddh (SCA_1975), ddh (SCA_2121).
* Pyruvate <=> L-Cysteine. L-Cysteine + H2O <=> Hydrogen sulfide + Pyruvate + Ammonia (R00782, EC 4.4.1.1, 4.4.1.13). Catalysed by cysteine-S-conjugate beta-lyase: metC; cystathionine gamma-lyase / homocysteine desulfhydrase: metC.
* L-Cystine <=> Thiocysteine. L-Cystine + H2O <=> Pyruvate + Ammonia + Thiocysteine (R02408, EC 4.4.1.1, 4.4.1.13). Catalysed by cysteine-S-conjugate beta-lyase: metC; cystathionine gamma-lyase / homocysteine desulfhydrase: metC.
* Pyruvate <=> D-Alanine. D-Alanine + 2-Oxoglutarate <=> Pyruvate + D-Glutamate (R01148, EC 2.6.1.21). Catalysed by D-alanine transaminase: dat.
* D-Alanine <=> D-Alanyl-D-alanine. ATP + 2 D-Alanine <=> ADP + Orthophosphate + D-Alanyl-D-alanine (R01150, EC 6.3.2.4). Catalysed by D-alanine-D-alanine ligase: ddlA (SCA_1583).
* D-Alanine <=> O-D-Alanyl-poly(ribitol phosphate). ATP + D-Alanine + Poly(ribitol phosphate) <=> AMP + Diphosphate + O-D-Alanyl-poly(ribitol phosphate) (R02718, EC 6.1.1.13). Catalysed by D-alanine--poly(phosphoribitol) ligase subunit 1: dltA (SCA_0534); D-alanine--poly(phosphoribitol) ligase subunit 2: dltC (SCA_0536).
* Pyruvate <=> D-Alanine. D-Amino acid + Pyruvate <=> 2-Oxo acid + D-Alanine (R01344, EC 2.6.1.21). Catalysed by D-alanine transaminase: dat.
* L-Cysteine + [Enzyme]-cysteine <=> [Enzyme]-S-sulfanylcysteine. [Enzyme]-cysteine + L-Cysteine <=> [Enzyme]-S-sulfanylcysteine + L-Alanine (R07460, EC 2.8.1.7). Catalysed by cysteine desulfurase: iscS (SCA_1234), SCA_1322, nifS (SCA_1401).
* Phosphoenolpyruvate <=> Pyruvate. Nucleoside triphosphate + Pyruvate <=> NDP + Phosphoenolpyruvate (R02320, EC 2.7.1.40). Catalysed by pyruvate kinase: pykA.
* Oxaloacetate <=> L-Aspartate. L-Aspartate + H2O + Oxygen <=> Oxaloacetate + Ammonia + Hydrogen peroxide (R00357, EC 1.4.3.16). Catalysed by L-aspartate oxidase: nadB.
* Glyoxylate <=> Glycolate. Glycolate + NAD+ <=> Glyoxylate + NADH + H+ (R00717, EC 1.1.1.26). Catalysed by glyoxylate reductase: SCA_0533.
